Lysine metabolism in Escherichia coli NCCP15647
Subsystem of AGORA2 Escherichia coli NCCP15647, a genome-scale metabolic model of Escherichia coli NCCP15647, version 2.01. It holds 21 reactions and 23 genes.

reaction | equation | compartment | EC | gene rule | PMID
ACCOALYS2: Lysine biosynthesis AAA pathway 2/AcetylCoA to Lysine | N2-Acetyl-L-aminoadipyl-delta-phosphate + NADPH => N2-Acetyl-L-aminoadipate semialdehyde + NADP+ + phosphate | cytosol | - | WP_001289165.1 or WA3_RS0116695 or WP_000799956.1 | -
CELYSOR: N2-(D-1-carboxylethyl)-L-lysine:NADP+ oxidoreductase (L-lysine-forming) | H2O + Lysopine + NADP+ <=> H+ + L-lysine + NADPH + Pyruvate | cytosol | - | WP_001295331.1 or WA3_RS0123575 | -
LYSAM: Lysine 2,3-aminomutase (EC 5.4.3.2) | L-lysine <=> (3S)-3,6-Diaminohexanoate | cytosol | 5.4.3.2 | WA3_RS0106645 | -
LYSDC: lysine decarboxylase | H+ + L-lysine => 1,5-Diaminopentane + CO2 | cytosol | 4.1.1.18 | (WP_001295380.1 or WP_000978613.1) or WA3_RS0108335 or WA3_RS0110095 | -
DAPAT: Cadaverine aminotranferase | 1,5-Diaminopentane + 2-Oxoglutarate => L-glutamate + H2O + H+ + Piperideine | cytosol | - | - | -
APTNAT: 5-aminopentanoate:2-oxoglutarate aminotransferase | 5-Aminopentanoate + 2-Oxoglutarate <=> L-glutamate + 5-Oxopentanoate | cytosol | 2.6.1.48 | - | -
SDPTA: succinyldiaminopimelate transaminase | 2-Oxoglutarate + N-Succinyl-LL-2,6-diaminoheptanedioate <=> L-glutamate + N-Succinyl-2-L-amino-6-oxoheptanedioate | cytosol | 2.6.1.17 | 1169663.3.3371_8.peg | -
OXPTNDH: glutarate-semialdehyde:NAD+ oxidoreductase | H2O + NAD+ + 5-Oxopentanoate <=> Glutarate + 2 H+ + NADH | cytosol | 1.2.1.20 | - | -
GLCOAS: glutaryl-CoA synthetase | ATP + CoA + Glutarate => ADP + glutaryl-CoA(5-) + phosphate | cytosol | 6.2.1.6 | - | -
PPRDNDH: Piperideine dehydrogenase | 2 H2O + NAD+ + Piperideine => 5-Aminopentanoate + H+ + NADH | cytosol | 1.5.1 | - | -
LYSR: Lysine racemase | L-lysine <=> D-lysine | cytosol | - | WA3_RS0104665 or WA3_RS0107480 | -
DAHAM: D-2,6-Diaminohexanoic acid 5,6-aminomutase | D-lysine <=> 2,5-Diaminohexanoate | cytosol | - | WP_000045304.1 | -
4HTHDS: 4-hydroxy-tetrahydrodipicolinate synthase | L-Aspartate 4-semialdehyde + Pyruvate <=> 4-hydroxy-tetrahydrodipicolinate + H2O + H+ | cytosol | - | 1169663.3.161.peg | -
4HTHDR: 4-hydroxy-tetrahydrodipicolinate reductase | 4-hydroxy-tetrahydrodipicolinate + H+ + NADH <=> H2O + NAD+ + 2,3,4,5-Tetrahydrodipicolinate | cytosol | - | 1169663.3.2912.peg | -
THDPS: tetrahydrodipicolinate succinylase | H2O + Succinyl-CoA + 2,3,4,5-Tetrahydrodipicolinate => CoA + N-Succinyl-2-L-amino-6-oxoheptanedioate | cytosol | 2.3.1.117 | 1169663.3.1996.peg | -
DAPDA: N-acetyl-L,L-diaminopimelate deacetylase | H2O + N6-Acetyl-LL-2,6-diaminoheptanedioate <=> LL-2,6-Diaminoheptanedioate + Acetate | cytosol | 3.5.1.47 | 1169663.3.933_17.peg | -
DAPE: diaminopimelate epimerase | LL-2,6-Diaminoheptanedioate <=> meso-2,6-Diaminoheptanedioate | cytosol | 5.1.1.7 | WA3_RS0104855 or WP_001160654.1 | -
DAPDC: diaminopimelate decarboxylase | meso-2,6-Diaminoheptanedioate + H+ => CO2 + L-lysine | cytosol | 4.1.1.20 | 1169663.3.2744_21.peg | -
HMR_6975: HMR 6975 | S-Adenosyl-L-methionine + Peptidyl-L-lysine => Protein N6-Methyl-L-Lysine + S-Adenosyl-L-homocysteine | cytosol | 2.1.1.43 | WA3_RS0106970 | -
HMR_6976: S-Adenosyl-L-Methionine:Cytochrome-C-L-Lysine N6-Methyltransferase | Protein N6-Methyl-L-Lysine + S-Adenosyl-L-methionine => Protein N6,N6-dimethyl-L-lysine + S-Adenosyl-L-homocysteine | cytosol | 2.1.1.43 | WA3_RS0106970 | -
SDPDS: succinyl-diaminopimelate desuccinylase | H2O + N-Succinyl-LL-2,6-diaminoheptanedioate => LL-2,6-Diaminoheptanedioate + Succinate | cytosol | 3.5.1.18 | 1169663.3.152.peg | -

Genes: 1169663.3.2912.peg, 1169663.3.161.peg, WP_001289165.1, WA3_RS0116695, WP_000799956.1, WP_001295331.1, WA3_RS0123575, WP_000045304.1, 1169663.3.933_17.peg, 1169663.3.2744_21.peg, WA3_RS0104855, WP_001160654.1, WA3_RS0106970, WA3_RS0106645, WP_001295380.1, WP_000978613.1, WA3_RS0108335, WA3_RS0110095, WA3_RS0104665, WA3_RS0107480, 1169663.3.152.peg, 1169663.3.3371_8.peg, 1169663.3.1996.peg